# Arabinogalactan biosynthesis - Mycobacterium - Actinoplanes sp. OR16
KEGG pathway acte00572
Organism: Actinoplanes sp. OR16 (Prokaryotes > Bacteria > Actinomycetota > Actinoplanes)
Projected from a reference pathway through KEGG orthologs, so not all of it need apply to this organism.
Only part of this genome's gene assignments is listed here.
Class: Metabolism > Glycan biosynthesis and metabolism

Just like lipoarabinomannan (map00571), arabinogalactan (AG) is a major heteropolysaccharide found on the mycobacterium cell wall. AG consists of a linear galactan chain of galactofuranosyl (Galf) residues covalently connected to peptidoglycan (PG), with branches of three similar arabinan chains comprising arabinofuranosyl (Araf) residues. The non-reducing ends of arabinans are often covalently attached to the long fatty acids of mycolic acids. Thus, the covalently linked network of PG and mycolylated AG, termed the mycolyl-arabinogalactan-peptidoglycan (mAGP) complex, forms an exceptionally robust cell wall and provides a permeability barrier to antibiotics.

## Genes
  ACTI_40910: arabinofuranan 3-O-arabinosyltransferase [K16648; EC 2.4.2.-]
